Lactobacillus helveticus MTCC 5463 (Tjmoutinho/Lactobacillus): Fatty acid elongation
Organism: Lactobacillus helveticus MTCC 5463
6 reactions and 1 gene.
The model file names no subsystems; reactions are grouped by the subsystem or pathway that their identifiers have in BiGG, VMH, KEGG or MetaCyc, so a group may be only a fragment of its pathway.

reaction | equation | compartment | EC | gene rule | PMID
rxn03248_c: Hexanoyl-CoA:acetyl-CoA C-acyltransferase | Acetyl-CoA + Hexanoyl-CoA <-> CoA + 3-Oxooctanoyl-CoA | cytosol | 2.3.1.16 | 947827_._8_._peg_._2351 | -
rxn02680_c: Octanoyl-CoA:acetyl-CoA C-acyltransferase | Acetyl-CoA + Octanoyl-CoA <-> CoA + 3-Oxodecanoyl-CoA | cytosol | 2.3.1.16 | 947827_._8_._peg_._2351 | -
rxn02804_c: myristoyl-CoA:acetylCoA C-myristoyltransferase | Acetyl-CoA + Myristoyl-CoA <-> CoA + 3-Oxopalmitoyl-CoA | cytosol | 2.3.1.155, 2.3.1.16 | 947827_._8_._peg_._2351 | -
rxn03243_c: Decanoyl-CoA:acetyl-CoA C-acyltransferase | Acetyl-CoA + Decanoyl-CoA <-> CoA + 3-Oxododecanoyl-CoA | cytosol | 2.3.1.16 | 947827_._8_._peg_._2351 | -
rxn00874_c: butanoyl-CoA:acetyl-CoA C-butanoyltransferase | Acetyl-CoA + Butyryl-CoA <-> CoA + 3-Oxohexanoyl-CoA | cytosol | 2.3.1.16, 2.3.1.9 | 947827_._8_._peg_._2351 or 947827_._8_._peg_._2351 | -
rxn06510_c: Lauroyl-CoA:acetyl-CoA C-acyltransferase | Acetyl-CoA + Lauroyl-CoA <-> CoA + 3-Oxotetradecanoyl-CoA | cytosol | 2.3.1.16 | 947827_._8_._peg_._2351 | -